A KEGG organism pathway
Organism: Apilactobacillus apisilvae (Prokaryotes > Bacteria > Bacilli > Apilactobacillus)
The steps and any description are KEGG's general ones. This genome's genes are matched to them by orthology.

[Reactions]
  Pyruvate => (S)-2-Acetolactate. (S)-2-Acetolactate + CO2 <=> 2 Pyruvate (R00226, EC 2.2.1.6). Catalysed by acetolactate synthase I/II/III large subunit: alsS (MOO46_06035).
  2-Oxobutanoate => (S)-2-Aceto-2-hydroxybutanoate. Pyruvate + 2-Oxobutanoate <=> (S)-2-Aceto-2-hydroxybutanoate + CO2 (R08648, EC 2.2.1.6). Catalysed by acetolactate synthase I/II/III large subunit: alsS.
  L-Aspartate => 4-Phospho-L-aspartate. ATP + L-Aspartate <=> ADP + 4-Phospho-L-aspartate (R00480, EC 2.7.2.4). Catalysed by aspartate kinase: MOO46_04055.
  4-Phospho-L-aspartate => L-Aspartate 4-semialdehyde. L-Aspartate 4-semialdehyde + Orthophosphate + NADP+ <=> 4-Phospho-L-aspartate + NADPH + H+ (R02291, EC 1.2.1.11). Catalysed by aspartate-semialdehyde dehydrogenase: MOO46_04020.
  2-Oxoadipate <=> L-2-Aminoadipate. L-2-Aminoadipate + 2-Oxoglutarate <=> 2-Oxoadipate + L-Glutamate (R01939, EC 2.6.1.39). Catalysed by 2-aminoadipate transaminase: MOO46_00500.
  (S)-2-Acetolactate => (R)-Acetoin. (S)-2-Acetolactate <=> (R)-Acetoin + CO2 (R02948, EC 4.1.1.5). Catalysed by acetolactate decarboxylase: budA (MOO46_06515).
  L-Alanine <=> Pyruvate. L-Alanine + Glyoxylate <=> Pyruvate + Glycine (R00369, EC 2.6.1.-). Catalysed by 2-aminoadipate transaminase: MOO46_00500.

Name of this pathway: 2-Oxocarboxylic acid metabolism - Apilactobacillus apisilvae
KEGG pathway aapi01210
Class: Pathway map

2-Oxocarboxylic acids, also called 2-oxo acids and alpha-keto acids, are the most elementary set of metabolites that includes pyruvate (2-oxopropanoate), 2-oxobutanoate, oxaloacetate (2-oxosuccinate) and 2-oxoglutarate. This diagram illustrates the architecture of chain extension and modification reaction modules for 2-oxocarboxylic acids. The chain extension module RM001 is a tricarboxylic pathway where acetyl-CoA derived carbon is used to extend the chain length by one. The chain modification modules RM002 (including RM032) and RM033, together with a reductive amination step (RC00006 or RC00036), generate basic and branched-chain amino acids, respectively. The modification module RM030 is used in the biosynthesis of glucosinolates, a class of plant secondary metabolites, for conversion to oxime followed by addition of thio-glucose moiety. Furthermore, the chain extension from 2-oxoadipate to 2-oxosuberate is followed by coenzyme B biosynthesis in methonogenic archaea.

[Related pathways]
  Arginine biosynthesis; Alanine, aspartate and glutamate metabolism; Glycine, serine and threonine metabolism; Cysteine and methionine metabolism; Valine, leucine and isoleucine biosynthesis; Lysine biosynthesis; Pyruvate metabolism; Propanoate metabolism; Methane metabolism
